Reactions with no subsystem in Synechocystis sp. PCC 6803 substr. PCC-N (part 1 of 5)
Subsystem of Path2Models BMID000000140716, a genome-scale metabolic model of Synechocystis sp. PCC 6803 substr. PCC-N. It holds 680 reactions and 487 genes.

1. Coenzyme B:coenzyme M:methanophenazine oxidoreductase, EC 1.8.98.1
   coenzyme M + Coenzyme B <=> CoM-S-S-CoB(4-)  (intracellular)
   Genes: SYNPCCN_2455

2. MNXR8196_i, EC 1.8.98.1
   methanophenazine + coenzyme M + coenzyme B(3-) <=> CoM-S-S-CoB(4-) + dihydromethanophenazine  (intracellular)
   Genes: MetaCyc_GJOT_2499_MONOMER

3. citrate hydroxymutase, EC 4.2.1.3
   isocitrate(3-) <=> citrate  (intracellular)
   Genes: SYNPCCN_2983

4. citrate oxaloacetate-lyase (forming acetate from the pro-S carboxymethyl group of citrate), EC 4.1.3.6
   citrate <=> acetate + oxaloacetate  (intracellular)
   Genes: SYNPCCN_2296

5. O3-acetyl-L-serine:thiosulfate 2-amino-2-carboxyethyltransferase (reducing, L-cysteine-forming), EC 2.5.1.47, 2.5.1.49, 4.2.99.8
   H(+) + thioredoxin + trioxidosulfanidosulfate(1-) + O-acetyl-L-serine zwitterion <=> thioredoxin disulfide + acetate + L-cysteine zwitterion + HSO(3)(-)  (intracellular)
   Genes: SYNPCCN_0086 or SYNPCCN_0875

6. O3-Acetyl-L-serine acetate-lyase (adding hydrogen sulfide), EC 2.5.1.47
   2 H(+) + acetate + L-selenocysteine zwitterion <=> H(+) + O-acetyl-L-serine zwitterion + hydrogen selenide  (intracellular)
   Genes: MetaCyc_GJOT_85_MONOMER or MetaCyc_GJOT_885_MONOMER

7. MNXR62703_i
   H(+) + NADPH + glutathioselenol(1-) <=> NADP(+) + glutathione + hydrogen selenide  (intracellular)

8. MNXR23095_i
   glutathione + intracellular S0 <=> S-sulfanylglutathionate(1-)  (intracellular)

9. MNXR37333_i
   2 H(+) + 2 S-sulfanylglutathionate(1-) <=> bisorganyltrisulfane + hydrogen sulfide  (intracellular)

10. MNXR37478_i
   a DsrC protein with an intramolecular disulfide bond + hydrogen sulfide <=> [DsrC] persulfide  (intracellular)

11. MNXR21810_i
   a DsrEFH complex + [DsrC] persulfide <=> [DsrEFH complex] persulfide + a DsrC sulfur carrier protein  (intracellular)

12. MNXR37480_i
   a DsrEFH complex + a perthiol <=> [DsrEFH complex] persulfide + holo-[acyl-carrier protein]  (intracellular)

13. MNXR62017_i, EC 2.3.1.39
   H(+) + holo-[acyl-carrier protein] + malonyl-CoA <=> CoA + a malonyl-[acp]  (intracellular)
   Genes: MetaCyc_GJOT_702_MONOMER

14. MNXR37413_i, EC 2.3.1.41
   a 3-oxo-pimelyl-[acp] methyl ester + CO(2) + holo-[acyl-carrier protein] <=> a glutaryl-[acp] methyl ester + a malonyl-[acp]  (intracellular)
   Genes: MetaCyc_GJOT_745_MONOMER or MetaCyc_GJOT_1459_MONOMER or MetaCyc_GJOT_1533_MONOMER

15. MNXR21508_i, EC 1.3.1.10
   H(+) + an enoylglutaryl-[acp] methyl ester + NADPH <=> a glutaryl-[acp] methyl ester + NADP(+)  (intracellular)

16. squalene synthase, EC 2.5.1.21
   H(+) + 2 Farnesyl diphosphate + NADPH <=> 2 diphosphate(3-) + squalene + NADP(+)  (intracellular)
   Genes: SYNPCCN_2855

17. MNXR5632_i, EC 1.1.1.-, 1.1.1.42
   H(+) + oxalatosuccinate(3-) + NADPH <=> D-threo-isocitrate(3-) + NADP(+)  (intracellular)

18. MNXR3069_i, EC 1.1.1.42
   D-threo-isocitrate(3-) + NADP(+) <=> CO(2) + 2-oxoglutarate + NADPH  (intracellular)
   Genes: MetaCyc_GJOT_262_MONOMER

19. 2-Oxoglutarate dehydrogenase complex, EC 1.2.1.52, 1.2.4.2, 1.8.1.4, 2.3.1.61
   CoA + 2-oxoglutarate + NAD(+) <=> NADH(2-) + CO(2) + succinyl-CoA(5-)  (intracellular)
   Genes: SYNPCCN_0179

20. pyruvate:NAD+ 2-oxidoreductase (CoA-acetylating), EC 1.2.1.-, 1.2.1.51, 1.2.4.1, 1.8.1.4, 2.3.1.12
   CoA + pyruvate + NAD(+) <=> NADH(2-) + CO(2) + acetyl-CoA(4-)  (intracellular)
   Genes: SYNPCCN_0179 or SYNPCCN_0870 or SYNPCCN_2019 or SYNPCCN_2041 or MetaCyc_GJOT_880_MONOMER or MetaCyc_GJOT_2049_MONOMER

21. Acetyl-CoA:carbon-dioxide ligase (ADP-forming), EC 6.4.1.2
   acetyl-CoA(4-) + Carboxybiotin-carboxyl-carrier protein <=> malonyl-CoA(5-) + Holo-[carboxylase]  (intracellular)
   Genes: SYNPCCN_2126 or SYNPCCN_2286 or SYNPCCN_2333 or SYNPCCN_3046

22. biotin-carboxyl-carrier-protein:carbon-dioxide ligase (ADP-forming), EC 6.3.4.14
   ATP + bicarbonate + Holo-[carboxylase] <=> Carboxybiotin-carboxyl-carrier protein + ADP + phosphate  (intracellular)
   Genes: SYNPCCN_2333 or SYNPCCN_2126 or SYNPCCN_2286 or SYNPCCN_3046

23. acetyl-CoA:acetoin O-acetyltransferase, EC 2.3.1.190
   H(+) + NADH(2-) + acetyl-CoA(4-) + acetaldehyde <=> CoA + acetoin + NAD(+)  (intracellular)

24. RXN-13158.c, EC 1.1.1.85
   NAD(+) + (2R,3S)-3-isopropylmalate(2-) <=> NADH(2-) + CO(2) + 4-methyl-2-oxopentanoate  (intracellular)
   Genes: SYNPCCN_1451 or MetaCyc_GJOT_1469_MONOMER

25. MNXR61998_i, EC 1.2.4.4
   H(+) + 4-methyl-2-oxopentanoate + an [apo BCAA dehydrogenase E2 protein] N6-lipoyl-L-lysine <=> a [apo BCAA dehydrogenase E2 protein] N6-S-[3-methylbutanoyl]dihydrolipoyl-L-lysine + CO(2)  (intracellular)
   Genes: MetaCyc_GJOT_2072_MONOMER

26. MNXR61993_i, EC 2.3.1.168
   a [apo BCAA dehydrogenase E2 protein] N6-S-[3-methylbutanoyl]dihydrolipoyl-L-lysine + CoA <=> an [apo BCAA dehydrogenase E2 protein] N6-dihydrolipoyl-L-lysine + isovaleryl-CoA  (intracellular)
   Genes: MetaCyc_GJOT_2072_MONOMER

27. MNXR19382_i, EC 2.3.1.168
   isobutyryl-CoA + an [apo BCAA dehydrogenase E2 protein] N6-dihydrolipoyl-L-lysine <=> an [apo BCAA dehydrogenase E2 protein] N6-S-[2-methylpropanoyl]dihydrolipoyl-L-lysine + CoA  (intracellular)
   Genes: MetaCyc_GJOT_2072_MONOMER

28. MNXR61463_i, EC 1.2.4.4
   H(+) + 3-methyl-2-oxobutanoate + an [apo BCAA dehydrogenase E2 protein] N6-lipoyl-L-lysine <=> an [apo BCAA dehydrogenase E2 protein] N6-S-[2-methylpropanoyl]dihydrolipoyl-L-lysine + CO(2)  (intracellular)
   Genes: MetaCyc_GJOT_2072_MONOMER

29. 2-oxoglutarate:[dihydrolipoyllysine-residue succinyltransferase]-lipoyllysine 2-oxidoreductase (decarboxylating, acceptor-succinylating), EC 1.2.4.2
   2 H(+) + 2-oxoglutarate + Enzyme N6-(lipoyl)lysine <=> CO(2) + [Dihydrolipoyllysine-residue succinyltransferase] S-succinyldihydrolipoyllysine  (intracellular)
   Genes: SYNPCCN_0179

30. 2-oxoglutarate:oxygen oxidoreductase (decarboxylating, ethylene-forming), EC 1.13.12.19
   2 H(+) + 2-oxoglutarate + dioxygen <=> 3 CO(2) + H2O + ethene  (intracellular)

31. MNXR9564_i, EC 1.14.11.34
   H(+) + N(omega)-hydroxyarginine + CO(2) + succinate(2-) <=> 2-oxoglutarate + dioxygen + L-argininium(1+)  (intracellular)

32. MNXR24262_i, EC 1.1.3.-
   (R)-2-hydroxyglutarate + dioxygen <=> 2-oxoglutarate + hydrogen peroxide  (intracellular)
   Genes: MetaCyc_GJOT_3048_MONOMER

33. L-glutamate:ferredoxin oxidoreductase (deaminating), EC 1.4.7.1
   3 H(+) + NH4(+) + 2 reduced ferredoxin + 2-oxoglutarate <=> 2 oxidized ferredoxin + H2O + L-glutamate  (intracellular)
   Genes: MetaCyc_GJOT_448_MONOMER or MetaCyc_GJOT_3043_MONOMER

34. plastocyanin:ferredoxin oxidoreductase (light-dependent), EC 1.97.1.12
   reduced ferredoxin + an oxidized plastocyanin <=> oxidized ferredoxin + hnu + a reduced plastocyanin  (intracellular)
   Genes: MetaCyc_GJOT_110_MONOMER or MetaCyc_GJOT_1551_MONOMER or MetaCyc_GJOT_2103_MONOMER or MetaCyc_GJOT_3016_MONOMER

35. MNXR26753_i, EC 1.10.3.9
   2 plastoquinol-9 + dioxygen <=> 2 plastoquinone-9 + 2 H2O + 4 hnu  (intracellular)
   Genes: MetaCyc_GJOT_7_MONOMER or MetaCyc_GJOT_1160_MONOMER or MetaCyc_GJOT_1217_MONOMER or MetaCyc_GJOT_1239_MONOMER or MetaCyc_GJOT_1675_MONOMER or MetaCyc_GJOT_2389_MONOMER or MetaCyc_GJOT_2936_MONOMER or MetaCyc_GJOT_3180_MONOMER

36. MNXR62581_i, EC 1.6.5.2
   H(+) + plastoquinone-9 + NADPH <=> plastoquinol-9 + NADP(+)  (intracellular)
   Genes: MetaCyc_GJOT_145_MONOMER or MetaCyc_GJOT_265_MONOMER or MetaCyc_GJOT_869_MONOMER or MetaCyc_GJOT_870_MONOMER or MetaCyc_GJOT_1379_MONOMER or MetaCyc_GJOT_2104_MONOMER or MetaCyc_GJOT_2613_MONOMER or MetaCyc_GJOT_2892_MONOMER

37. MNXR22015_i, EC 1.3.5.5
   plastoquinol-9 + 9,9',15-tri-cis-zeta-carotene <=> plastoquinone-9 + 15,9'-di-cis-phytofluene  (intracellular)
   Genes: MetaCyc_GJOT_1286_MONOMER

38. MNXR22014_i, EC 1.3.5.5
   plastoquinol-9 + 15,9'-di-cis-phytofluene <=> plastoquinone-9 + 15-cis-phytoene  (intracellular)
   Genes: MetaCyc_GJOT_1286_MONOMER

39. MNXR21412_i, EC 1.3.5.5
   2 plastoquinol-9 + 9,9',15-tri-cis-zeta-carotene <=> 2 plastoquinone-9 + 15-cis-phytoene  (intracellular)
   Genes: MetaCyc_GJOT_1286_MONOMER

40. Plastoquinol:oxidized-plastocyanin oxidoreductase, EC 1.10.9.1, 1.10.99.1
   2 H(+) + plastoquinol-9 + 2 an oxidized plastocyanin <=> 4 H(+) + plastoquinone-9 + 2 a reduced plastocyanin  (intracellular)

41. MNXR62927_i, EC 2.5.1.32
   2 trans,trans,cis-Geranylgeranyl diphosphate <=> 2 diphosphate(3-) + 15-cis-phytoene  (intracellular)
   Genes: MetaCyc_GJOT_1287_MONOMER

42. MNXR61937_i, EC 6.5.1.1
   diphosphate(3-) + AMP + deoxyribonucleotide <=> deoxyribonucleotide + ATP + (deoxynucleotides)(m)  (intracellular)
   Genes: MetaCyc_GJOT_655_MONOMER

43. MNXR61938_i, EC 6.5.1.2
   DNA + NAD(+) + (deoxynucleotides)(m) <=> AMP + beta-nicotinamide D-ribonucleotide + (deoxynucleotides)(m)  (intracellular)
   Genes: MetaCyc_GJOT_655_MONOMER or MetaCyc_GJOT_9_MONOMER

44. MNXR63715_i, EC 2.5.1.39
   4-hydroxybenzoate + all-trans-Heptaprenyl diphosphate <=> diphosphate(3-) + 3-heptaprenyl-4-hydroxybenzoate  (intracellular)
   Genes: MetaCyc_GJOT_2935_MONOMER

45. MNXR56197_i, EC 2.5.1.39
   H(+) + diphosphate(3-) + 3-decaprenyl-4-hydroxybenzoate <=> 4-hydroxybenzoate + all-trans-decaprenyl diphosphate  (intracellular)
   Genes: MetaCyc_GJOT_2935_MONOMER

46. MNXR21421_i, EC 2.5.1.39
   4-hydroxybenzoate + a polyisoprenyl diphosphate <=> diphosphate(3-) + a 4-hydroxy-3-polyprenylbenzoate  (intracellular)
   Genes: MetaCyc_GJOT_2935_MONOMER

47. MNXR20784_i, EC 6.3.4.5
   H(+) + canavaninosuccinate + diphosphate(3-) + AMP <=> O-ureidohomoserine + ATP + L-aspartate(1-)  (intracellular)
   Genes: MetaCyc_GJOT_3192_MONOMER

48. N-Acyl-L-aspartate amidohydrolase, EC 3.5.1.15
   H2O + N-acyl-L-aspartic acid <=> L-aspartate(1-) + fatty acid anion  (intracellular)
   Genes: MetaCyc_GJOT_671_MONOMER

49. Carboxylic-ester hydrolase, EC 3.1.1.1
   H(+) + fatty acid anion + a primary alcohol <=> carboxylic ester + H2O  (intracellular)
   Genes: MetaCyc_GJOT_651_MONOMER

50. aldehyde:NADP+ oxidoreductase, EC 1.2.1.4, 1.2.1.5
   H2O + aldehyde + NADP(+) <=> 2 H(+) + NADPH + fatty acid anion  (intracellular)
   Genes: MetaCyc_GJOT_2647_MONOMER

51. Monocarboxylic acid amide amidohydrolase, EC 3.5.1.4
   H2O + monocarboxylic acid amide <=> H(+) + NH4(+) + fatty acid anion  (intracellular)
   Genes: MetaCyc_GJOT_2489_MONOMER

52. MNXR61872_i, EC 3.5.1.14
   H2O + an N-acylated aliphatic-L-amino acid <=> fatty acid anion + an aliphatic L-amino acid  (intracellular)
   Genes: MetaCyc_GJOT_2723_MONOMER or MetaCyc_GJOT_3121_MONOMER

53. MNXR20390_i, EC 2.1.2.10
   a [glycine-cleavage complex H protein] N6-aminomethyldihydrolipoyl-L-lysine + (6S)-5,6,7,8-tetrahydrofolate <=> a [glycine-cleavage complex H protein] N6-dihydrolipoyl-L-lysine + NH4(+) + (6R)-5,10-methylenetetrahydrofolate  (intracellular)
   Genes: MetaCyc_GJOT_2125_MONOMER

54. MNXR23378_i, EC 1.8.1.4
   H(+) + NADH(2-) + a [glycine-cleavage complex H protein] N6-lipoyl-L-lysine <=> a [glycine-cleavage complex H protein] N6-dihydrolipoyl-L-lysine + NAD(+)  (intracellular)

55. L-Histidinol:NAD+ oxidoreductase, EC 1.1.1.23
   3 H(+) + 2 NADH(2-) + L-histidine zwitterion <=> L-histidinol(1+) + H2O + 2 NAD(+)  (intracellular)
   Genes: SYNPCCN_0387 or SYNPCCN_0504 or MetaCyc_GJOT_392_MONOMER or MetaCyc_GJOT_510_MONOMER

56. 3-Methylbutanol:NAD(P) oxidoreductase, EC 1.1.1.1, 1.1.1.265
   H(+) + NADH(2-) + 3-methylbutanal <=> isoamylol + NAD(+)  (intracellular)
   Genes: MetaCyc_GJOT_1851_MONOMER

57. MNXR22689_i, EC 1.1.1.1
   H(+) + NADH(2-) + 3-indoleglycolaldehyde <=> NAD(+) + indole-3-glycol  (intracellular)
   Genes: MetaCyc_GJOT_1851_MONOMER

58. NADH:acceptor oxidoreductase, EC 1.6.99.3, 1.6.99.5
   H(+) + NADH(2-) + an oxidized electron acceptor <=> AH2 + NAD(+)  (intracellular)
   Genes: MetaCyc_GJOT_1222_MONOMER or MetaCyc_GJOT_1226_MONOMER or MetaCyc_GJOT_1566_MONOMER or MetaCyc_GJOT_1733_MONOMER or MetaCyc_GJOT_3073_MONOMER

59. succinate:acceptor oxidoreductase, EC 1.3.99.1
   AH2 + fumarate(2-) <=> succinate(2-) + an oxidized electron acceptor  (intracellular)
   Genes: SYNPCCN_0944 or SYNPCCN_1194 or SYNPCCN_2569 or MetaCyc_GJOT_1209_MONOMER or MetaCyc_GJOT_2616_MONOMER

60. MNXR57578_i, EC 4.1.99.19
   2 H(+) + 2-iminoacetate + 5'-deoxyadenosine + L-methionine zwitterion + 4-methylphenol + an oxidized electron acceptor <=> S-adenosyl-L-methionine + AH2 + L-tyrosine zwitterion  (intracellular)

61. MNXR63433_i, EC 1.3.99.-
   AH2 + neurosporene <=> all-trans-zeta-carotene + an oxidized electron acceptor  (intracellular)
   Genes: MetaCyc_GJOT_1849_MONOMER

62. hydrogen:(acceptor) oxidoreductase, EC 1.12.1.2, 1.12.2.1, 1.12.99.6
   AH2 <=> an oxidized electron acceptor + H2  (intracellular)
   Genes: MetaCyc_GJOT_1534_MONOMER or MetaCyc_GJOT_1537_MONOMER or MetaCyc_GJOT_1540_MONOMER or MetaCyc_GJOT_1823_MONOMER or MetaCyc_GJOT_1825_MONOMER

63. MNXR62687_i, EC 1.3.99.-
   3-oxo-24-ethyl-cholest-4,24-dien-26-oyl-CoA + AH2 <=> 3-oxo-24-ethyl-cholest-4-en-26-oyl-CoA + an oxidized electron acceptor  (intracellular)

64. MNXR22363_i, EC 6.2.1.-
   2 H(+) + 3-oxo-24-ethyl-cholest-4-en-26-oate + CoA + ATP <=> 3-oxo-24-ethyl-cholest-4-en-26-oyl-CoA + diphosphate(3-) + AMP  (intracellular)

65. Deoxynucleoside triphosphate:DNA deoxynucleotidyltransferase, EC 2.7.7.31, 2.7.7.49, 2.7.7.7
   2'-deoxyribonucleoside triphosphate + DNA <=> diphosphate(3-) + DNA  (intracellular)
   Genes: MetaCyc_GJOT_675_MONOMER or MetaCyc_GJOT_983_MONOMER or MetaCyc_GJOT_2571_MONOMER or MetaCyc_GJOT_2831_MONOMER or MetaCyc_GJOT_3221_MONOMER or MetaCyc_GJOT_299_MONOMER or MetaCyc_GJOT_1941_MONOMER

66. MNXR36914_i, EC 3.2.2.23
   DNA + 2,6-diamino-5-formamido-4-hydroxypyrimidine <=> a DNA containing ring-opened 7-methylguanine + H2O  (intracellular)
   Genes: MetaCyc_GJOT_1832_MONOMER

67. MNXR61655_i, EC 3.1.26.4
   H2O + a RNA-DNA hybrid <=> DNA + a nucleoside monophosphate  (intracellular)
   Genes: MetaCyc_GJOT_80_MONOMER or MetaCyc_GJOT_2636_MONOMER

68. MNXR37944_i, EC 3.1.13.1
   a tRNA precursor with a 5' extension and a long 3' trailer <=> a tRNA precursor with a 5' extension + a nucleoside monophosphate  (intracellular)
   Genes: MetaCyc_GJOT_636_MONOMER

69. MNXR24308_i, EC 3.1.26.5
   a tRNA precursor with a 5' extension <=> a single-stranded RNA + an uncharged tRNA  (intracellular)
   Genes: MetaCyc_GJOT_1688_MONOMER

70. MNXR19665_i, EC 3.1.26.5
   a tRNA precursor with a 5' extension and a short 3' extension <=> a single-stranded RNA + a tRNA precursor with a short 3' extension  (intracellular)
   Genes: MetaCyc_GJOT_1688_MONOMER

71. MNXR19663_i, EC 3.1.26.3
   RNase III mRNA processing substrate <=> RNase III processing product mRNA + 2 a single-stranded RNA  (intracellular)
   Genes: MetaCyc_GJOT_1913_MONOMER or MetaCyc_GJOT_2222_MONOMER

72. MNXR24321_i, EC 3.1.26.12
   RNase E mRNA processing substrate <=> RNase E processing product mRNA + a single-stranded RNA  (intracellular)
   Genes: MetaCyc_GJOT_79_MONOMER

73. MNXR19661_i, EC 3.1.26.12
   RNase E degradation substrate mRNA <=> a single-stranded RNA  (intracellular)
   Genes: MetaCyc_GJOT_79_MONOMER

74. MNXR24322_i, EC 3.1.26.12
   5S rRNA + 2 a single-stranded RNA <=> 9S rRNA  (intracellular)
   Genes: MetaCyc_GJOT_79_MONOMER

75. MNXR24323_i, EC 3.1.26.12
   RNase G degradation substrate mRNA <=> 2 a single-stranded RNA  (intracellular)
   Genes: MetaCyc_GJOT_79_MONOMER

76. MNXR38002_i, EC 3.1.13.5
   a tRNA precursor with a short 3' extension <=> an uncharged tRNA + a nucleoside monophosphate  (intracellular)
   Genes: MetaCyc_GJOT_2226_MONOMER

77. MNXR38000_i, EC 2.7.7.56
   ribonucleoside diphosphate + an uncharged tRNA <=> a tRNA precursor with a short 3' extension + phosphate  (intracellular)

78. MNXR38004_i, EC 3.1.13.1
   a nucleoside monophosphate <=> mutated tRNA  (intracellular)
   Genes: MetaCyc_GJOT_636_MONOMER

79. MNXR37998_i, EC 3.1.13.1
   a tRNA precursor with a 5' extension and a long 3' trailer <=> a tRNA precursor with a 5' extension and a short 3' extension + a nucleoside monophosphate  (intracellular)
   Genes: MetaCyc_GJOT_636_MONOMER

80. MNXR38001_i, EC 3.1.13.5
   a tRNA precursor with a 5' extension and a short 3' extension <=> a tRNA precursor with a 5' extension + a nucleoside monophosphate  (intracellular)
   Genes: MetaCyc_GJOT_2226_MONOMER

81. MNXR37999_i, EC 2.7.7.56
   ribonucleoside diphosphate + a tRNA precursor with a 5' extension <=> a tRNA precursor with a 5' extension and a short 3' extension + phosphate  (intracellular)

82. MNXR24313_i, EC 3.1.26.12
   a polycistronic tRNA precursor <=> a tRNA precursor with a 5' extension and a short 3' extension + a polycistronic tRNA precursor  (intracellular)
   Genes: MetaCyc_GJOT_79_MONOMER

83. MNXR24306_i, EC 3.1.26.12
   a polycistronic tRNA precursor <=> a polycistronic tRNA precursor + a tRNA precursor with a 5' extension and a long 3' trailer  (intracellular)
   Genes: MetaCyc_GJOT_79_MONOMER

84. MNXR36848_i, EC 3.1.13.1
   a nucleoside monophosphate <=> RNase II degradation substrate mRNA  (intracellular)
   Genes: MetaCyc_GJOT_636_MONOMER

85. MNXR61640_i, EC 3.1.13.5
   a nucleoside monophosphate + polynucleotide <=> a tRNA precursor  (intracellular)
   Genes: MetaCyc_GJOT_2226_MONOMER

86. MNXR61653_i, EC 3.1.26.11
   H2O + a tRNA precursor <=> mature tRNA + a single-stranded oligoribonucleotide  (intracellular)
   Genes: MetaCyc_GJOT_2343_MONOMER

87. MNXR36946_i, EC 3.6.1.19
   H2O + ribonucleoside triphosphate <=> H(+) + diphosphate(3-) + a nucleoside monophosphate  (intracellular)
   Genes: MetaCyc_GJOT_473_MONOMER

88. MNXR36846_i, EC 3.1.11.2
   DNA <=> DNA + a nucleoside monophosphate  (intracellular)
   Genes: MetaCyc_GJOT_2051_MONOMER

89. MNXR36856_i, EC 3.1.21.3
   ATP + DNA <=> ADP + a double stranded DNA with 5'-terminal phosphate + phosphate  (intracellular)
   Genes: MetaCyc_GJOT_3460_MONOMER

90. MNXR14612_i, EC 2.7.7.48, 2.7.7.6
   diphosphate(3-) + RNA <=> RNA + ribonucleoside triphosphate  (intracellular)
   Genes: MetaCyc_GJOT_759_MONOMER or MetaCyc_GJOT_798_MONOMER or MetaCyc_GJOT_799_MONOMER or MetaCyc_GJOT_1714_MONOMER or MetaCyc_GJOT_1895_MONOMER

91. MNXR61660_i, EC 3.1.27.1, 3.1.27.5
   RNA + H2O <=> a 3' phosphooligonucleotide + nucleoside 3'-phosphate  (intracellular)
   Genes: MetaCyc_GJOT_636_MONOMER

92. MNXR17217_i, EC 2.7.7.56, 2.7.7.8
   RNA + ribonucleoside diphosphate <=> RNA + phosphate  (intracellular)
   Genes: MetaCyc_GJOT_82_MONOMER

93. 2'-Deoxyribonucleoside triphosphate:oxydized-thioredoxin 2'-oxidoreductase, EC 1.17.4.2
   thioredoxin + ribonucleoside triphosphate <=> thioredoxin disulfide + H2O + 2'-deoxyribonucleoside triphosphate  (intracellular)
   Genes: MetaCyc_GJOT_1782_MONOMER

94. MNXR62120_i
   H2O + 2'-deoxyribonucleoside triphosphate + an oxidized flavodoxin <=> a reduced flavodoxin + ribonucleoside triphosphate  (intracellular)
   Genes: MetaCyc_GJOT_1782_MONOMER

95. MNXR24363_i
   H2O + dCTP(3-) + an oxidized flavodoxin <=> a reduced flavodoxin + CTP(3-)  (intracellular)

96. MNXR24364_i
   H2O + an oxidized flavodoxin + dUTP(3-) <=> UTP (3-) + a reduced flavodoxin  (intracellular)

97. MNXR24366_i
   H2O + dGTP(3-) + an oxidized flavodoxin <=> a reduced flavodoxin + GTP  (intracellular)

98. MNXR24365_i
   H2O + dATP + an oxidized flavodoxin <=> ATP + a reduced flavodoxin  (intracellular)

99. RXN-13837
   7-oxoheptanoyl-[acyl-carrier-protein]: + an oxidized flavodoxin + H2O <=> a pimelyl-[acp] + a reduced flavodoxin + H(+)  (intracellular)

100. MNXR21513_i, EC 3.1.1.85
   H(+) + a pimelyl-[acp] + methanol <=> a pimelyl-[acp] methyl ester + H2O  (intracellular)

101. MNXR21512_i, EC 1.3.1.10
   H(+) + an enoylpimelyl-[acp] methyl ester + NADPH <=> a pimelyl-[acp] methyl ester + NADP(+)  (intracellular)

102. MNXR56584_i, EC 1.1.1.19
   L-gulonate + NADP(+) <=> H(+) + NADPH + D-glucuronate  (intracellular)
   Genes: MetaCyc_GJOT_1851_MONOMER

103. MNXR63718_i
   2 H(+) + 2 NADP(+) + 4 e(-) <=> 2 NADPH  (intracellular)
   Genes: MetaCyc_GJOT_110_MONOMER or MetaCyc_GJOT_1551_MONOMER or MetaCyc_GJOT_2103_MONOMER or MetaCyc_GJOT_3016_MONOMER

104. hydrogen:NADP+ oxidoreductase, EC 1.12.1.2, 1.12.1.3
   H(+) + NADPH <=> NADP(+) + H2  (intracellular)
   Genes: MetaCyc_GJOT_1534_MONOMER or MetaCyc_GJOT_1537_MONOMER or MetaCyc_GJOT_1540_MONOMER or MetaCyc_GJOT_1823_MONOMER or MetaCyc_GJOT_1825_MONOMER

105. R09094
   H(+) + formate <=> CO(2) + H2  (intracellular)
   Genes: MetaCyc_GJOT_924_MONOMER

106. MNXR22886_i, EC 4.1.1.72
   H(+) + 3-methyl-2-oxobutanoate <=> CO(2) + isobutyraldehyde  (intracellular)
   Genes: MetaCyc_GJOT_1425_MONOMER

107. MNXR22890_i, EC 1.1.1.1
   H(+) + NADH(2-) + isobutyraldehyde <=> isobutanol + NAD(+)  (intracellular)
   Genes: MetaCyc_GJOT_1851_MONOMER

108. MNXR63912_i, EC 1.6.5.3, 1.6.5.9
   H(+) + NADH(2-) + L-glutamine residue <=> an ubiquinol + NAD(+)  (intracellular)
   Genes: MetaCyc_GJOT_1222_MONOMER or MetaCyc_GJOT_1226_MONOMER or MetaCyc_GJOT_1566_MONOMER or MetaCyc_GJOT_1733_MONOMER or MetaCyc_GJOT_3073_MONOMER

109. MNXR63948_i, EC 1.3.5.2, 1.3.99.11
   (S)-dihydroorotate + L-glutamine residue <=> an ubiquinol + orotate  (intracellular)
   Genes: MetaCyc_GJOT_2854_MONOMER or MetaCyc_GJOT_2971_MONOMER

110. MNXR63900_i, EC 1.1.5.3
   L-glutamine residue + sn-glycerol 3-phosphate(2-) <=> an ubiquinol + glycerone phosphate  (intracellular)
   Genes: MetaCyc_GJOT_1799_MONOMER

111. MNXR61449_i, EC 1.10.2.2
   2 a reduced c-type cytochrome + L-glutamine residue <=> an ubiquinol + 2 ferricytochrome c  (intracellular)

112. MNXR63906_i, EC 1.10.3.-
   4 H(+) + 2 H2O + 2 L-glutamine residue <=> 4 H(+) + 2 an ubiquinol + dioxygen  (intracellular)
   Genes: MetaCyc_GJOT_618_MONOMER

113. MNXR62587_i, EC 1.10.3.10, 1.10.3.11
   5 H(+) + 2 H2O + 2 L-glutamine residue <=> 5 H(+) + 2 an ubiquinol + dioxygen  (intracellular)
   Genes: MetaCyc_GJOT_618_MONOMER

114. MNXR62045_i, EC 1.6.5.3
   5 H(+) + NADH(2-) + L-glutamine residue <=> 4 H(+) + an ubiquinol + NAD(+)  (intracellular)
   Genes: MetaCyc_GJOT_1222_MONOMER or MetaCyc_GJOT_1226_MONOMER or MetaCyc_GJOT_1566_MONOMER or MetaCyc_GJOT_1733_MONOMER or MetaCyc_GJOT_3073_MONOMER or MetaCyc_GJOT_3613_MONOMER or MetaCyc_GJOT_1731_MONOMER or MetaCyc_GJOT_1732_MONOMER or MetaCyc_GJOT_2891_MONOMER or MetaCyc_GJOT_2967_MONOMER or MetaCyc_GJOT_2968_MONOMER or MetaCyc_GJOT_2969_MONOMER or MetaCyc_GJOT_2970_MONOMER

115. MNXR64189_i, EC 1.3.5.1
   succinate(2-) + L-glutamine residue <=> an ubiquinol + fumarate(2-)  (intracellular)
   Genes: MetaCyc_GJOT_955_MONOMER

116. MNXR61961_i, EC 1.1.5.2
   beta-D-glucose + L-glutamine residue <=> an ubiquinol + D-glucono-1,5-lactone  (intracellular)
   Genes: MetaCyc_GJOT_451_MONOMER or MetaCyc_GJOT_1168_MONOMER

117. MNXR63940_i, EC 1.7.99.4
   nitrite + H2O + L-glutamine residue <=> an ubiquinol + nitrate  (intracellular)
   Genes: MetaCyc_GJOT_924_MONOMER

118. MNXR52426_i, EC 1.7.5.1
   2 H(+) + nitrite + H2O + a menaquinone <=> 2 H(+) + nitrate + a menaquinol  (intracellular)
   Genes: MetaCyc_GJOT_924_MONOMER

119. MNXR52112_i, EC 1.3.5.4
   succinate(2-) + a menaquinone <=> a menaquinol + fumarate(2-)  (intracellular)
   Genes: MetaCyc_GJOT_955_MONOMER

120. MNXR63898_i, EC 1.12.99.6
   2 H(+) + H2 + a menaquinone <=> 2 H(+) + a menaquinol  (intracellular)
   Genes: MetaCyc_GJOT_1534_MONOMER or MetaCyc_GJOT_1537_MONOMER or MetaCyc_GJOT_1540_MONOMER or MetaCyc_GJOT_1823_MONOMER or MetaCyc_GJOT_1825_MONOMER

121. MNXR62553_i, EC 1.7.5.2
   H2O + dinitrogen oxide + a menaquinone <=> 2 nitric oxide + a menaquinol  (intracellular)
   Genes: MetaCyc_GJOT_3146_MONOMER

122. MNXR63934_i, EC 1.3.5.3
   protoporphyrinogen(2-) + 3 a menaquinone <=> 3 a menaquinol + Protoporphyrin  (intracellular)

123. MNXR62051_i, EC 1.7.2.1
   H2O + nitric oxide + ferricytochrome c <=> 2 H(+) + nitrite + a reduced c-type cytochrome  (intracellular)

124. MNXR61914_i, EC 1.9.3.1
   2 H2O + 4 ferricytochrome c <=> 4 a reduced c-type cytochrome + dioxygen  (intracellular)
   Genes: MetaCyc_GJOT_619_MONOMER or MetaCyc_GJOT_721_MONOMER or MetaCyc_GJOT_722_MONOMER or MetaCyc_GJOT_723_MONOMER or MetaCyc_GJOT_1411_MONOMER or MetaCyc_GJOT_1412_MONOMER or MetaCyc_GJOT_1562_MONOMER

125. MNXR61471_i, EC 1.7.2.2
   7 H(+) + nitrite + 6 a reduced c-type cytochrome <=> NH4(+) + 2 H2O + 6 ferricytochrome c  (intracellular)

126. MNXR62554_i, EC 1.7.2.4
   H2O + 2 ferricytochrome c + dinitrogen <=> 2 H(+) + 2 a reduced c-type cytochrome + dinitrogen oxide  (intracellular)

127. MNXR62050_i, EC 1.7.2.5
   H2O + 2 ferricytochrome c + dinitrogen oxide <=> 2 H(+) + 2 a reduced c-type cytochrome + 2 nitric oxide  (intracellular)
   Genes: MetaCyc_GJOT_3146_MONOMER

128. MNXR63083_i, EC 1.7.2.-
   3 H(+) + a reduced c-type cytochrome + nitric oxide <=> ferricytochrome c + hydroxylamine  (intracellular)

129. MNXR22557_i
   pyruvate + hydroxylamine <=> H2O + pyruvate oxime  (intracellular)

130. MNXR22275_i, EC 1.7.9.-
   H2O + 2 an oxidized pseudoazurin + dinitrogen oxide <=> 2 H(+) + a reduced pseudoazurin + 2 nitric oxide  (intracellular)
   Genes: MetaCyc_GJOT_3146_MONOMER

131. MNXR62931_i, EC 1.4.3.19
   H(+) + 2-iminoacetate + H2O <=> NH4(+) + glyoxylate  (intracellular)

132. R07641, EC 6.3.4.16, 6.3.5.5
   2 H(+) + carbamoyl phosphate(2-) + 2 ADP + phosphate <=> NH4(+) + 2 ATP + bicarbonate  (intracellular)
   Genes: MetaCyc_GJOT_339_MONOMER or MetaCyc_GJOT_2482_MONOMER or MetaCyc_GJOT_3045_MONOMER

133. MNXR22361_i, EC 6.4.1.-
   H(+) + 3-oxo-24-(isopropanoyl)-cholest-4,24-dien-26-oyl-CoA + ADP + phosphate <=> 3-oxo-24-ethyl-cholest-4,24-dien-26-oyl-CoA + ATP + bicarbonate  (intracellular)

134. MNXR6776_i, EC 4.1.1.31
   oxaloacetate + phosphate <=> bicarbonate + phosphoenolpyruvate  (intracellular)
   Genes: MetaCyc_GJOT_1841_MONOMER

135. MNXR61852_i, EC 6.4.1.2
   H(+) + ADP + phosphate + malonyl-CoA <=> acetyl-CoA(4-) + ATP + bicarbonate  (intracellular)
   Genes: MetaCyc_GJOT_2328_MONOMER or MetaCyc_GJOT_2159_MONOMER or MetaCyc_GJOT_2376_MONOMER or MetaCyc_GJOT_3105_MONOMER